Lysine biosynthesis in an organism or community that the file does not name
Subsystem of S45_minglc_871_04-11-2021 (andreas-wagner-uzh/community-assembly-2022), a genome-scale metabolic model of an organism or community that the file does not name. It holds 6 reactions.
The model file names no subsystems; reactions are grouped by the subsystem or pathway that their identifiers have in BiGG, VMH, KEGG or MetaCyc, so a group may be only a fragment of its pathway.

1. meso-2,6-diaminoheptanedioate:NADP+ oxidoreductase (deaminating)
   H2O + NADP + 26dap-M <-> NADPH + NH3 + H+ + L-2-Amino-6-oxopimelate  (cytosol)

2. rxn03012
   L-2-Amino-6-oxopimelate <-> H2O + thdp  (cytosol)

3. 2,3,4,5-Tetrahydrodipicolinate:NAD+ oxidoreductase
   NAD + thdp <-> NADH + H+ + 23dhdp  (cytosol)

4. N6-(L-1,3-Dicarboxypropyl)-L-lysine:NADP+ oxidoreductase
   H2O + NADP + Saccharopine <-> NADPH + L-Glutamate + H+ + Allysine  (cytosol)

5. L-2-Aminoadipate:2-oxoglutarate aminotransferase
   2-Oxoglutarate + L-2-Aminoadipate <-> L-Glutamate + 2-Oxoadipate  (cytosol)

6. Acetyl-L,L-diaminopimelate aminotransferase
   L-Glutamate + L-2-Acetamido-6-oxopimelate -> 2-Oxoglutarate + N-acetyl-LL-2,6-diaminopimelate  (cytosol)